Alternate Carbon Metabolism in an organism or community that the file does not name
Subsystem of SRR9220613.asm1 (Gibbons-Lab/2021_microbiome_course_data), a genome-scale metabolic model of an organism or community that the file does not name. It holds 203 reactions and 228 genes.
The model file names no subsystems; reactions are grouped by the subsystem or pathway that their identifiers have in BiGG, VMH, KEGG or MetaCyc, so a group may be only a fragment of its pathway.

reaction | equation | compartment | EC | gene rule | PMID
S-Propane-1,2-diol facilitated transport | (S)-Propane-1,2-diol [extracellular space] <-> (S)-Propane-1,2-diol [cytosol] | several | - | k141_21_552 | -
Lacaldehyde reductase (S-propane-1,2-diol forming) | H+ + L-Lactaldehyde + Nicotinamide adenine dinucleotide - reduced <-> (S)-Propane-1,2-diol + Nicotinamide adenine dinucleotide | cytosol | 1.1.1.77 | k141_18_62 or k141_23_85 or k141_36_232 | -
Propanediol dehydratase | (S)-Propane-1,2-diol -> H2O + Propanal | cytosol | 4.2.1.28 | (k141_21_547 and k141_21_548 and k141_21_549) or (k141_21_545 and k141_21_546 and k141_21_547 and k141_21_548 and k141_21_549) | -
Aldehyde dehydrogenase (propanal, NADP) | H2O + Nicotinamide adenine dinucleotide phosphate + Propanal -> 2 H+ + Nicotinamide adenine dinucleotide phosphate - reduced + Propionate (n-C3:0) | cytosol | - | k141_22_238 or k141_30_321 or k141_36_231 | -
Acetate-CoA ligase (ADP-forming) | ATP + Coenzyme A + Propionate (n-C3:0) -> ADP + Phosphate + Propanoyl-CoA | cytosol | 6.2.1.13 | k141_30_86 or k141_9_125 | -
2-methylcitrate synthase | H2O + Oxaloacetate + Propanoyl-CoA -> 2-Methylcitrate + Coenzyme A + H+ | cytosol | 2.3.3.5 | k141_9_127 | -
2-methylcitrate dehydratase | 2-Methylcitrate -> Cis-2-Methylaconitate + H2O | cytosol | 4.2.1.79 | k141_9_126 | -
2-methylisocitrate dehydratase | Cis-2-Methylaconitate + H2O <-> Methylisocitrate | cytosol | 4.2.1.99 | k141_18_159 or k141_22_447 | -
Methylisocitrate lyase | Methylisocitrate <-> Pyruvate + Succinate | cytosol | 4.1.3.30 | k141_30_4 or k141_9_128 | -
2-dehydro-3-deoxy-D-arabinonate Aldolase | 2-dehydro-3-deoxy-D-arabinonate <-> Glycolaldehyde + Pyruvate | cytosol | - | k141_39_440 | -
2-dehydro-3-deoxy-6-phosphogalactonate aldolase | 2-Dehydro-3-deoxy-D-galactonate 6-phosphate <-> Glyceraldehyde 3-phosphate + Pyruvate | cytosol | 4.1.2.21, 4.1.2.55 | k141_36_410 | -
Glyceraldehyde-3-phosphate phosphatase | Glyceraldehyde 3-phosphate + H2O -> D-Glyceraldehyde + Phosphate | cytosol | - | k141_39_154 | -
Alcohol dehydrogenase (glycerol) | D-Glyceraldehyde + H+ + Nicotinamide adenine dinucleotide - reduced <-> Glycerol + Nicotinamide adenine dinucleotide | cytosol | 1.1.1.21, 1.1.1.72 | k141_18_198 or k141_18_62 or k141_22_23 or k141_22_238 or k141_36_231 or k141_36_232 or k141_36_256 | -
Glycerol dehydrogenase | Glycerol + Nicotinamide adenine dinucleotide -> Dihydroxyacetone + H+ + Nicotinamide adenine dinucleotide - reduced | cytosol | 1.1.1.6 | k141_23_30 | -
Dihydroxyacetone phosphotransferase | Dihydroxyacetone + Phosphoenolpyruvate -> Dihydroxyacetone phosphate + Pyruvate | cytosol | 2.7.1.121 | (k141_18_253 and k141_18_254) or (k141_18_253 and k141_18_254 and k141_21_156) or (k141_18_253 and k141_18_254 and k141_18_255 and k141_21_156 and k141_21_157) | -
Alkaline phosphatase | Dihydroxyacetone phosphate + H2O -> Dihydroxyacetone + Phosphate | cytosol | 3.1.3.1, 3.1.3.2 | k141_16_130 or k141_31_90 | -
L-fuculose 1-phosphate aldolase | L-Fuculose 1-phosphate <-> Dihydroxyacetone phosphate + L-Lactaldehyde | cytosol | 4.1.2.17 | k141_30_601 or k141_9_36 | -
Glycerol-3-phosphate dehydrogenase (NADP) | Glycerol 3-phosphate + Nicotinamide adenine dinucleotide phosphate <-> Dihydroxyacetone phosphate + H+ + Nicotinamide adenine dinucleotide phosphate - reduced | cytosol | 1.1.1.94 | k141_36_248 | -
Rhamnulose-1-phosphate aldolase | L-Rhamnulose 1-phosphate <-> Dihydroxyacetone phosphate + L-Lactaldehyde | cytosol | 4.1.2.19 | k141_23_78 or k141_23_80 | -
Tagatose-bisphosphate aldolase | D-Tagatose 1,6-biphosphate <-> Dihydroxyacetone phosphate + Glyceraldehyde 3-phosphate | cytosol | 4.1.2.40 | k141_22_125 or (k141_22_125 and k141_22_132) | -
Lactaldehyde dehydrogenase | H2O + L-Lactaldehyde + Nicotinamide adenine dinucleotide -> 2 H+ + L-Lactate + Nicotinamide adenine dinucleotide - reduced | cytosol | 1.2.1.22 | k141_16_313 or k141_18_68 or k141_21_128 or k141_36_231 | -
Lacaldehyde reductase (S-propane-1,2-diol forming) | H+ + L-Lactaldehyde + Nicotinamide adenine dinucleotide phosphate - reduced -> (S)-Propane-1,2-diol + Nicotinamide adenine dinucleotide phosphate | cytosol | - | k141_30_321 | -
Glycerol kinase | ATP + Glycerol -> ADP + Glycerol 3-phosphate + H+ | cytosol | 2.7.1.30 | k141_16_322 or k141_23_51 or k141_30_628 | -
Glycerol-3-phosphatase | Glycerol 3-phosphate + H2O -> Glycerol + Phosphate | cytosol | 3.1.3.2, 3.1.3.21 | k141_16_400 or k141_16_73 or k141_21_285 | -
3-oxoacid CoA-transferase (Succinyl-CoA: 3-methylbutanoate) | 3-Methylbutanoic acid + Succinyl-CoA <-> Isovaleryl-CoA + Succinate | cytosol | - | k141_9_78 | -
3-Methylbutanoyl-CoA:(acceptor) 2,3-oxidoreductase | Flavin adenine dinucleotide oxidized + Isovaleryl-CoA <-> 3-Methylbut-2-enoyl-CoA + Flavin adenine dinucleotide reduced | cytosol | 1.3.8.4, 1.3.8.7, 1.3.99.10 | k141_22_368 | -
Propanoyl-CoA: succinate CoA-transferase | Propanoyl-CoA + Succinate -> Propionate (n-C3:0) + Succinyl-CoA | cytosol | 2.8.3.1 | k141_9_78 | -
Propionate kinase | ADP + Propanoyl phosphate <-> ATP + Propionate (n-C3:0) | cytosol | 2.7.2.15 | k141_18_458 or k141_21_282 or k141_21_532 or k141_22_149 | -
Methylmalonyl-CoA mutase | Succinyl-CoA -> (S)-Methylmalonyl-CoA | cytosol | - | k141_9_81 | -
Methylmalonyl-CoA decarboxylase | H+ + (S)-Methylmalonyl-CoA -> CO2 + Propanoyl-CoA | cytosol | 4.1.1.41, 4.1.1.9 | k141_9_79 | -
Propanoyl-CoA:NADP+ 2-oxidoreductase | Nicotinamide adenine dinucleotide phosphate + Propanoyl-CoA <-> H+ + Nicotinamide adenine dinucleotide phosphate - reduced + Propenoyl-CoA | cytosol | 1.3.1.-, 1.3.1.84 | k141_22_23 | -
Phosphate acetyltransferase | Phosphate + Propanoyl-CoA -> Coenzyme A + Propanoyl phosphate | cytosol | 2.3.1.222, 2.3.1.8 | k141_21_115 or k141_21_281 or k141_21_542 | -
Methylmalonyl-CoA epimerase | (R)-Methylmalonyl-CoA <-> (S)-Methylmalonyl-CoA | cytosol | 5.1.99.1 | k141_30_362 | -
Methylmalonyl-CoA mutase | Succinyl-CoA -> (R)-Methylmalonyl-CoA | cytosol | 5.4.99.2 | k141_9_81 | -
1,3-propanediol dehydrogenase | 3-Hydroxypropanal + H+ + Nicotinamide adenine dinucleotide phosphate - reduced <-> 1,3-Propanediol + Nicotinamide adenine dinucleotide phosphate | cytosol | - | k141_22_238 | -
2-dehydro-D-gluconate reductase (NADH) | 2-Dehydro-D-gluconate + H+ + Nicotinamide adenine dinucleotide - reduced -> D-Gluconate + Nicotinamide adenine dinucleotide | cytosol | - | k141_36_204 | -
5-keto-D-gluconate 5-reductase | D-Gluconate + Nicotinamide adenine dinucleotide <-> 5-Dehydro-D-gluconate + H+ + Nicotinamide adenine dinucleotide - reduced | cytosol | - | k141_30_318 or k141_30_558 | -
5-dehydro-D-gluconate reductase | 5-Dehydro-D-gluconate + H+ + Nicotinamide adenine dinucleotide phosphate - reduced -> D-Gluconate + Nicotinamide adenine dinucleotide phosphate | cytosol | 1.1.1.69 | k141_30_318 | -
Gluconokinase | ATP + D-Gluconate -> 6-Phospho-D-gluconate + ADP + H+ | cytosol | 2.7.1.12 | k141_30_320 or k141_30_628 or k141_36_92 | -
Phosphogluconate phosphatase | 6-Phospho-D-gluconate + H2O -> D-Gluconate + Phosphate | cytosol | - | k141_31_90 or k141_36_427 | -
L-idonate 5-dehydrogenase | 5-Dehydro-D-gluconate + H+ + Nicotinamide adenine dinucleotide - reduced <-> L-Idonate + Nicotinamide adenine dinucleotide | cytosol | 1.1.1.264, 1.1.1.366 | k141_30_319 | -
L-indonate 5-dehydrogenase (NADP) | 5-Dehydro-D-gluconate + H+ + Nicotinamide adenine dinucleotide phosphate - reduced -> L-Idonate + Nicotinamide adenine dinucleotide phosphate | cytosol | 1.1.1.264 | k141_30_319 | -
2-dehydro-D-gluconate reductase (NADPH) | 2-Dehydro-D-gluconate + H+ + Nicotinamide adenine dinucleotide phosphate - reduced -> D-Gluconate + Nicotinamide adenine dinucleotide phosphate | cytosol | 1.1.1.215 | k141_36_204 | -
3-hydroxycinnamate hydroxylase | 3-hydroxycinnamic acid + H+ + Nicotinamide adenine dinucleotide - reduced + O2 -> 2,3-dihydroxicinnamic acid + H2O + Nicotinamide adenine dinucleotide | cytosol | 1.14.13.127 | k141_30_403 | -
2,3-dihydroxycinnamate 1,2-dioxygenase | 2,3-dihydroxicinnamic acid + O2 -> H+ + 2-hydroxy-6-ketononatrienedioate | cytosol | 1.13.11.16 | - | -
2-hydroxy-6-ketononotrienedioate hydrolase | H2O + 2-hydroxy-6-ketononatrienedioate -> Fumarate + H+ + 2-Oxopent-4-enoate | cytosol | 3.7.1.14 | - | -
2-oxopent-4-enoate hydratase | H2O + 2-Oxopent-4-enoate -> 4-Hydroxy-2-oxopentanoate | cytosol | 4.2.1.80 | - | -
4-hydroxy-2-oxopentanoate aldolase | 4-Hydroxy-2-oxopentanoate -> Acetaldehyde + Pyruvate | cytosol | 4.1.2.n4, 4.1.3.39 | k141_22_403 | -
Aldehyde dehydrogenase (acetaldehyde, NAD) | Acetaldehyde + H2O + Nicotinamide adenine dinucleotide -> Acetate + 2 H+ + Nicotinamide adenine dinucleotide - reduced | cytosol | 1.2.1.3, 1.2.1.5 | k141_16_313 or k141_18_68 or k141_21_128 or k141_22_36 or k141_31_58 or k141_36_231 or k141_39_173 | -
Aldehyde dehydrogenase (acetaldehyde, NADP) | Acetaldehyde + H2O + Nicotinamide adenine dinucleotide phosphate -> Acetate + 2 H+ + Nicotinamide adenine dinucleotide phosphate - reduced | cytosol | 1.2.1.-, 1.2.1.4, 1.2.1.5 | k141_16_262 or k141_16_313 or k141_18_88 or k141_21_128 or k141_22_238 or k141_22_36 or k141_30_321 or k141_36_231 or k141_39_173 | -
3-(3-hydroxy-phenyl)propionate hydroxylase | 3-(3-hydroxy-phenyl)propionate + H+ + Nicotinamide adenine dinucleotide - reduced + O2 -> 3-(2,3-Dihydroxyphenyl)propanoate + H2O + Nicotinamide adenine dinucleotide | cytosol | 1.14.13.127 | k141_30_403 | -
2,3-dihydroxypheylpropionate 1,2-dioxygenase | 3-(2,3-Dihydroxyphenyl)propanoate + O2 -> H+ + 2-Hydroxy-6-oxonona-2,4-diene-1,9-dioate | cytosol | 1.13.11.16 | - | -
2-hydroxy-6-ketonona-2,4-dienedioic acid hydrolase | H2O + 2-Hydroxy-6-oxonona-2,4-diene-1,9-dioate -> H+ + 2-Oxopent-4-enoate + Succinate | cytosol | 3.7.1.14 | - | -
Alpha-amylase | 1,4-alpha-D-glucan -> Maltohexaose | cytosol | - | k141_18_496 | -
Amylomaltase (maltohexaose) | Maltose + Maltohexaose -> D-Glucose + Maltoheptaose | cytosol | 2.4.1.25 | k141_36_62 | -
Xylose isomerase | D-Glucose <-> D-Fructose | cytosol | 5.3.1.5 | k141_36_216 | -
Hexokinase (D-fructose:ATP) | ATP + D-Fructose -> ADP + D-Fructose 6-phosphate + H+ | cytosol | 2.7.1.1, 2.7.1.4 | k141_16_140 or k141_21_406 or k141_23_62 or k141_36_174 or k141_36_202 | -
D-fructose 6-phosphate phosphatase | D-Fructose 6-phosphate + H2O -> D-Fructose + Phosphate | cytosol | - | k141_16_73 or k141_21_285 or k141_27_61 or k141_31_90 or k141_36_413 | -
Mannitol-1-phosphate 5-dehydrogenase | D-Mannitol 1-phosphate + Nicotinamide adenine dinucleotide <-> D-Fructose 6-phosphate + H+ + Nicotinamide adenine dinucleotide - reduced | cytosol | 1.1.1.17 | k141_36_239 | -
Mannose-6-phosphate isomerase | D-Mannose 6-phosphate <-> D-Fructose 6-phosphate | cytosol | 5.3.1.8 | k141_21_494 or k141_22_358 or k141_39_30 | -
Sorbitol-6-phosphate dehydrogenase | Nicotinamide adenine dinucleotide + D-Sorbitol 6-phosphate <-> D-Fructose 6-phosphate + H+ + Nicotinamide adenine dinucleotide - reduced | cytosol | 1.1.1.140 | k141_30_692 | -
Maltodextrin glucosidase (maltoheptaose) | H2O + Maltoheptaose -> D-Glucose + Maltohexaose | cytosol | 3.2.1.20 | k141_16_147 or k141_16_77 or k141_30_285 | -
Maltodextrin glucosidase (maltohexaose) | H2O + Maltohexaose -> D-Glucose + Maltopentaose | cytosol | 3.2.1.20 | k141_16_147 or k141_16_77 or k141_30_285 | -
Amylomaltase (maltopentaose) | Maltose + Maltopentaose -> D-Glucose + Maltohexaose | cytosol | 2.4.1.25 | k141_36_62 | -
Maltodextrin phosphorylase (maltohexaose) | Maltohexaose + Phosphate <-> D-Glucose 1-phosphate + Maltopentaose | cytosol | 2.4.1.1 | k141_36_63 | -
Maltodextrin phosphorylase (maltopentaose) | Maltopentaose + Phosphate <-> D-Glucose 1-phosphate + Maltotetraose | cytosol | 2.4.1.1 | k141_36_63 | -
Maltodextrin phosphorylase (maltoheptaose) | Maltoheptaose + Phosphate <-> D-Glucose 1-phosphate + Maltohexaose | cytosol | 2.4.1.1 | k141_36_63 | -
Phosphoglucomutase | D-Glucose 1-phosphate <-> D-Glucose 6-phosphate | cytosol | 5.4.2.2, 5.4.2.5, 5.4.2.8 | k141_16_417 or k141_18_126 or k141_21_495 or k141_22_92 or k141_31_90 or k141_36_252 or k141_36_427 | -
Alpha,alpha-trehalose-phosphate synthase (UDP-forming) | D-Glucose 6-phosphate + UDPglucose -> H+ + Alpha,alpha'-Trehalose 6-phosphate + UDP | cytosol | 2.4.1.15 | k141_18_457 | -
Trehalose-6-phosphate hydrolase | H2O + Alpha,alpha'-Trehalose 6-phosphate -> D-Glucose 6-phosphate + D-Glucose | cytosol | 3.2.1.122, 3.2.1.93 | k141_30_285 | -
Trehalose-phosphatase | H2O + Alpha,alpha'-Trehalose 6-phosphate -> Phosphate + Trehalose | cytosol | 3.1.3.12 | k141_18_127 or k141_18_457 or k141_18_458 or k141_22_149 | -
Maltose trehalose isomerase | Trehalose <-> Maltose | cytosol | 5.4.99.16 | k141_18_134 or k141_30_285 | -
Amylomaltase (maltotriose) | Maltose + Maltotriose -> D-Glucose + Maltotetraose | cytosol | 2.4.1.25 | k141_36_62 | -
Amylomaltase (maltotetraose) | Maltose + Maltotetraose -> D-Glucose + Maltopentaose | cytosol | 2.4.1.25 | k141_36_62 | -
Maltodextrin glucosidase (maltopentaose) | H2O + Maltopentaose -> D-Glucose + Maltotetraose | cytosol | 3.2.1.20, 3.2.1.74 | k141_16_147 or k141_16_77 or k141_30_285 | -
Maltodextrin glucosidase (maltotetraose) | H2O + Maltotetraose -> D-Glucose + Maltotriose | cytosol | - | k141_16_147 or k141_16_77 or k141_30_285 | -
Maltodextrin glucosidase (maltotriose) | H2O + Maltotriose -> D-Glucose + Maltose | cytosol | 3.2.1.20 | k141_16_147 or k141_16_77 or k141_30_285 | -
Alpha,alpha-trehalase | H2O + Trehalose -> 2 D-Glucose | cytosol | 3.2.1.28 | k141_18_256 or k141_36_164 | -
TREP | Phosphate + Trehalose -> D-Glucose 1-phosphate + D-Glucose | cytosol | - | k141_18_127 | -
UDPglucose--hexose-1-phosphate uridylyltransferase | Alpha-D-Galactose 1-phosphate + UDPglucose <-> D-Glucose 1-phosphate + UDPgalactose | cytosol | 2.7.7.12 | k141_9_74 | -
UDPglucose 4-epimerase | UDPglucose <-> UDPgalactose | cytosol | 5.1.3.2 | k141_21_509 or k141_21_521 or k141_27_31 or k141_36_258 or k141_9_75 | -
Alpha-amylase (periplasm) | 1,4-alpha-D-glucan -> Maltohexaose | periplasm | - | k141_36_222 | -
Arbutin 6-phosphate glucohydrolase | Arbutin 6-phosphate + H2O -> D-Glucose 6-phosphate + Hydroquinone | cytosol | 3.2.1.86 | k141_21_86 or k141_30_446 or k141_30_681 or k141_39_161 or (k141_21_86 and k141_39_161) | -
N-acetylmuramate 6-phosphate hydrolase | N-acetylmuramate 6-phosphate + H2O -> N-Acetyl-D-glucosamine 6-phosphate + D-Lactate | cytosol | 4.2.1.126 | k141_21_19 | -
N-acetylglucosamine-6-phosphate deacetylase | N-Acetyl-D-glucosamine 6-phosphate + H2O -> Acetate + D-Glucosamine 6-phosphate | cytosol | 3.5.1.25 | k141_16_402 or k141_21_184 or k141_22_127 | -
Glucosamine-6-phosphate deaminase | D-Glucosamine 6-phosphate + H2O -> D-Fructose 6-phosphate + Ammonium | cytosol | 3.5.99.6 | k141_16_403 or k141_22_121 | -
N-acetylmannosamine 6-phosphate epimerase | N-Acetyl-D-mannosamine 6-phosphate <-> N-Acetyl-D-glucosamine 6-phosphate | cytosol | 5.1.3.9 | k141_22_52 or k141_30_626 | -
N-Acetylneuraminate lyase | N-Acetylneuraminate -> N-Acetyl-D-mannosamine + Pyruvate | cytosol | 4.1.3.3 | k141_22_50 | -
N-acetyl-D-mannosamine kinase | N-Acetyl-D-mannosamine + ATP -> N-Acetyl-D-mannosamine 6-phosphate + ADP + H+ | cytosol | 2.7.1.60 | k141_22_53 | -
Adenosine hydrolase | Adenosine + H2O -> Adenine + D-Ribose | cytosol | 3.2.2.1, 3.2.2.7, 3.2.2.8 | k141_16_388 or k141_22_351 | -
Ribokinase | ATP + D-Ribose -> ADP + H+ + Alpha-D-Ribose 5-phosphate | cytosol | 2.7.1.15 | k141_16_155 or k141_36_388 or k141_36_456 | -
Phosphopentomutase | Alpha-D-Ribose 1-phosphate <-> Alpha-D-Ribose 5-phosphate | cytosol | 5.4.2.2, 5.4.2.7 | k141_21_495 or k141_22_92 or k141_30_425 | -
Ribose 5-phosphate phosphatase | H2O + Alpha-D-Ribose 5-phosphate -> Phosphate + D-Ribose | cytosol | - | k141_16_400 or k141_16_73 or k141_21_285 or k141_31_90 or k141_36_413 | -
Alcohol dehydrogenase (butanol) | Butanol + Nicotinamide adenine dinucleotide <-> Butanal + H+ + Nicotinamide adenine dinucleotide - reduced | cytosol | 1.1.1.- | k141_18_198 or k141_36_232 | -
Aldehyde dehydrogenase (butanal, NAD) | Butanal + H2O + Nicotinamide adenine dinucleotide -> Butyrate (n-C4:0) + 2 H+ + Nicotinamide adenine dinucleotide - reduced | cytosol | - | k141_16_313 | -
Acetyl-CoA:butyrate-CoA transferase | Acetyl-CoA + Butyrate (n-C4:0) -> Acetate + Butanoyl-CoA | cytosol | 2.8.3.8 | (k141_18_105 and k141_36_74) or (k141_21_349 and k141_21_350) | -
Aldehyde dehydrogenase (phenylacetaldehyde, NAD) | H2O + Nicotinamide adenine dinucleotide + Phenylacetaldehyde <-> 2 H+ + Nicotinamide adenine dinucleotide - reduced + Phenylacetic acid | cytosol | 1.2.1.39, 1.2.1.5 | k141_16_313 or k141_18_25 or k141_21_128 or k141_36_231 | -
Altronate hydrolase | D-Altronate -> 2-Dehydro-3-deoxy-D-gluconate + H2O | cytosol | 4.2.1.7 | k141_22_170 | -
2-dehydro-3-deoxygluconokinase | 2-Dehydro-3-deoxy-D-gluconate + ATP -> 2-Dehydro-3-deoxy-D-gluconate 6-phosphate + ADP + H+ | cytosol | 2.7.1.178, 2.7.1.45 | k141_36_174 or k141_36_202 | -
L-fucose isomerase | D Arabinose <-> D-Ribulose | cytosol | 5.3.1.3 | k141_30_596 | -
L-arabinose isomerase | L-Arabinose <-> L-Ribulose | cytosol | 5.3.1.4, 5.3.1.5 | k141_22_390 | -
L-ribulokinase (L-ribulose) | ATP + L-Ribulose -> ADP + H+ + L-Ribulose 5-phosphate | cytosol | 2.7.1.16 | k141_22_391 | -
L-ribulose-phosphate 4-epimerase | L-Ribulose 5-phosphate <-> D-Xylulose 5-phosphate | cytosol | 5.1.3.4 | k141_22_389 or k141_23_15 or k141_36_35 | -
Arginine deiminase | L-Arginine + H2O -> L-Citrulline + Ammonium | cytosol | 3.5.3.6 | k141_30_300 | -
L-ascorbate 6-phosphate lactonase | L-ascorbate-6-phosphate + H2O -> 3-keto-L-gulonate-6-phosphate + H+ | cytosol | 3.1.1.- | - | -
3-keto-L-gulonate 6-phosphate decarboxylase | 3-keto-L-gulonate-6-phosphate + H+ -> CO2 + L-Xylulose 5-phosphate | cytosol | 4.1.1.85 | - | -
L-xylulose 5-phosphate 3-epimerase | L-Xylulose 5-phosphate -> L-Ribulose 5-phosphate | cytosol | 5.-.-.-, 5.1.3.22 | k141_23_9 | -
6-phospho-beta-glucosidase | 6-Phospho-beta-D-glucosyl-(1,4)-D-glucose + H2O -> D-Glucose 6-phosphate + D-Glucose | cytosol | - | k141_21_86 or k141_30_446 or k141_30_681 or k141_39_161 | -
3,5-cyclic-nucleotide phosphodiesterase | Cyclic diguanosine monophosphate + H2O -> 5-Phosphoguanylyl(3->5)guanosine + H+ | cytosol | - | k141_14_49 or k141_18_148 or k141_21_351 or k141_21_393 or k141_21_468 or k141_21_81 or k141_23_109 or k141_36_173 or k141_36_177 | -
Cinnamate dioxygenase | Trans-Cinnamate + H+ + Nicotinamide adenine dinucleotide - reduced + O2 -> Cis-3-(3-carboxyethenyl)-3,5-cyclohexadiene-1,2-diol + Nicotinamide adenine dinucleotide | cytosol | 1.14.12.19 | k141_14_77 and k141_36_28 | -
2,3-dihydroxycinnamate dehydrogenase | Cis-3-(3-carboxyethenyl)-3,5-cyclohexadiene-1,2-diol + Nicotinamide adenine dinucleotide -> 2,3-dihydroxicinnamic acid + H+ + Nicotinamide adenine dinucleotide - reduced | cytosol | 1.3.1.87 | k141_30_18 | -
Cytidine hydrolase | Cytidine + H2O -> Cytosine + D-Ribose | cytosol | 3.2.2.3, 3.2.2.8 | k141_16_388 or k141_22_351 | -
2,3-diaminopropionate amonnia lyase | 2,3-diaminopropionate + H2O + H+ -> 2 Ammonium + Pyruvate | cytosol | 4.3.1.15 | k141_30_475 | -
Diacetylchitobiose-6-phosphate hydrolase | Diacetylchitobiose-6-phosphate + H2O -> N-Acetyl-D-glucosamine 6-phosphate + N-Acetyl-D-glucosamine | cytosol | - | k141_39_161 | -
2,4-dihydroxyhept-2-ene-1,7-dioic acid aldolase | 2,4-Dihydroxyhept-2-enedioate -> Pyruvate + Succinic semialdehyde | cytosol | 4.1.2.52 | k141_21_329 | -
2,5-diketo-D-gluconate reductase | 2,5-diketo-D-gluconate + H+ + Nicotinamide adenine dinucleotide phosphate - reduced -> 2-Dehydro-L-gulonate + Nicotinamide adenine dinucleotide phosphate | cytosol | - | k141_12_1 or k141_22_237 | -
2-Dehydro-L-gulonate reductase to gluconate (NADH) | 2-Dehydro-L-gulonate + H+ + Nicotinamide adenine dinucleotide - reduced -> D-Gluconate + Nicotinamide adenine dinucleotide | cytosol | - | k141_36_204 | -
2-Dehydro-L-gulonate reductase to gluconate (NADPH) | 2-Dehydro-L-gulonate + H+ + Nicotinamide adenine dinucleotide phosphate - reduced -> D-Gluconate + Nicotinamide adenine dinucleotide phosphate | cytosol | - | k141_36_204 | -
2-dehydro-L-gulonate reductase (NADH) | 2-Dehydro-L-gulonate + H+ + Nicotinamide adenine dinucleotide - reduced -> L-Idonate + Nicotinamide adenine dinucleotide | cytosol | - | k141_36_204 | -
2-dehydro-L-gulonate reductase (NADPH) | 2-Dehydro-L-gulonate + H+ + Nicotinamide adenine dinucleotide phosphate - reduced -> L-Idonate + Nicotinamide adenine dinucleotide phosphate | cytosol | - | k141_36_204 | -
2,5-diketo-D-gluconate reductase (NADH) | 2,5-diketo-D-gluconate + H+ + Nicotinamide adenine dinucleotide - reduced -> 5-Dehydro-D-gluconate + Nicotinamide adenine dinucleotide | cytosol | - | k141_36_204 | -
2,5-diketo-D-gluconate reductase (NADPH) | 2,5-diketo-D-gluconate + H+ + Nicotinamide adenine dinucleotide phosphate - reduced -> 5-Dehydro-D-gluconate + Nicotinamide adenine dinucleotide phosphate | cytosol | 1.1.1.215 | k141_36_204 | -
Deoxyribokinase | ATP + Deoxyribose -> 2-Deoxy-D-ribose 5-phosphate + ADP + H+ | cytosol | 2.7.1.15 | k141_36_388 or k141_36_456 | -
Deoxyribose-phosphate aldolase | 2-Deoxy-D-ribose 5-phosphate -> Acetaldehyde + Glyceraldehyde 3-phosphate | cytosol | 4.1.2.4 | k141_30_423 | -
Phosphopentomutase 2 (deoxyribose) | 2-Deoxy-D-ribose 1-phosphate <-> 2-Deoxy-D-ribose 5-phosphate | cytosol | 5.4.2.7 | k141_30_425 | -
D(-)-tartrate dehydratase | D-tartrate -> H2O + Oxaloacetate | cytosol | 4.2.1.81 | k141_30_128 or k141_30_638 or k141_39_29 | -
D-xylonate dehydratase | D-Xylonate <-> 2-dehydro-3-deoxy-D-arabinonate + H2O | cytosol | - | k141_30_357 or k141_39_441 | -
D-fructose 1-phosphate phosphatase | D-Fructose 1-phosphate + H2O -> D-Fructose + Phosphate | cytosol | - | k141_16_73 or k141_21_285 or k141_31_90 or k141_36_413 | -
L-fucose isomerase | L-Fucose <-> L-fuculose | cytosol | 5.3.1.3 | k141_30_596 | -
L-fuculokinase | ATP + L-fuculose -> ADP + L-Fuculose 1-phosphate + H+ | cytosol | 2.7.1.51 | k141_30_595 | -
Beta-fructofuranosidase | H2O + Sucrose 6-phosphate -> D-Fructose + D-Glucose 6-phosphate | cytosol | 3.2.1.26 | - | -
Formyl-CoA Transferase | Formyl-CoA(4-) + Oxalate <-> Formate + Oxalyl-CoA | cytosol | 2.8.3.16 | k141_30_362 | -
Fructose-1-phosphate kinase | ATP + D-Fructose 1-phosphate -> ADP + D-Fructose 1,6-bisphosphate + H+ | cytosol | 2.7.1.56 | k141_21_404 or k141_39_150 | -
Glycerol-2-phosphate phosphatase | Glycerol 2-phosphate + H2O -> Glycerol + Phosphate | cytosol | 3.1.3.19 | k141_21_51 | -
Glycerol 2-phosphate phosphatase (periplasmic) | Glycerol 2-phosphate + H2O -> Glycerol + Phosphate | periplasm | 3.1.3.19 | k141_16_130 or k141_30_62 | -
Galactarate dehydratase | D-Galactarate -> 5-Dehydro-4-deoxy-D-glucarate + H2O | cytosol | 4.2.1.42 | k141_14_9 or k141_22_141 | -
5-dehydro-4-deoxyglucarate aldolase | 5-Dehydro-4-deoxy-D-glucarate -> 2-Hydroxy-3-oxopropanoate + Pyruvate | cytosol | 4.1.2.20 | k141_22_143 | -
Hydroxypyruvate isomerase | Hydroxypyruvate <-> 2-Hydroxy-3-oxopropanoate | cytosol | 5.3.1.22 | k141_9_34 | -
Tartronate semialdehyde reductase | 2-Hydroxy-3-oxopropanoate + H+ + Nicotinamide adenine dinucleotide - reduced <-> (R)-Glycerate + Nicotinamide adenine dinucleotide | cytosol | 1.1.1.60 | k141_22_144 | -
L-galactonate oxidoreductase | L-Galactonate + Nicotinamide adenine dinucleotide -> H+ + Nicotinamide adenine dinucleotide - reduced + D-Tagaturonate | cytosol | 1.1.1. | k141_30_396 | -
Glucuronate isomerase (D-galacturonate) | D-Galacturonate <-> D-Tagaturonate | cytosol | 5.3.1.12 | k141_22_169 | -
Tagaturonate reductase | D-Altronate + Nicotinamide adenine dinucleotide <-> H+ + Nicotinamide adenine dinucleotide - reduced + D-Tagaturonate | cytosol | 1.1.1.58 | k141_14_41 | -
Galactonate dehydratase | D-Galactonate -> 2-Dehydro-3-deoxy-D-galactonate + H2O | cytosol | 4.2.1.140, 4.2.1.6 | k141_36_409 | -
2-dehydro-3-deoxygalactonokinase | 2-Dehydro-3-deoxy-D-galactonate + ATP -> 2-Dehydro-3-deoxy-D-galactonate 6-phosphate + ADP + H+ | cytosol | 2.7.1.178, 2.7.1.58 | k141_36_411 | -
Aldose-1-epimerase | Beta D-Galactose -> D-Galactose | periplasm | 5.1.3.3 | k141_9_72 | -
A-galactosidase (melibiose) | H2O + Melibiose -> D-Galactose + D-Glucose | cytosol | 3.2.1.22 | k141_16_147 or k141_16_77 or k141_39_161 | -
Galactokinase | ATP + D-Galactose <-> ADP + Alpha-D-Galactose 1-phosphate + H+ | cytosol | 2.7.1.6 | k141_21_498 or k141_9_73 | -
Gamma-glutamyl-gamma aminobutyric acid dehydrogenase | Gamma-glutamyl-gamma-butyraldehyde + H2O + Nicotinamide adenine dinucleotide phosphate <-> Gamma-glutamyl-gamma aminobutyric acid + 2 H+ + Nicotinamide adenine dinucleotide phosphate - reduced | cytosol | 1.2.1.- | k141_39_173 | -
Glucarate dehydratase | D-Glucarate -> 5-Dehydro-4-deoxy-D-glucarate + H2O | cytosol | 4.2.1.40 | k141_30_612 or k141_30_613 | -
Galactitol-1-phosphate dehydrogenase | Galactitol 1-phosphate + Nicotinamide adenine dinucleotide <-> H+ + Nicotinamide adenine dinucleotide - reduced + D-Tagatose 6-phosphate | cytosol | 1.1.1.251 | k141_30_396 or k141_30_58 or k141_36_256 | -
Phosphofructokinase | ATP + D-Tagatose 6-phosphate -> ADP + H+ + D-Tagatose 1,6-biphosphate | cytosol | 2.7.1.11, 2.7.1.144, 2.7.1.56 | k141_22_132 or k141_23_66 or k141_39_150 | -
Glycolate oxidase | Glycolate + Ubiquinone-8 -> Glyoxylate + Ubiquinol-8 | cytosol | - | k141_39_116 | -
Glycolate oxidase | Glycolate + Menaquinone 8 -> Glyoxylate + Menaquinol 8 | cytosol | - | k141_39_116 | -
Glycolate oxidase | 2-Demethylmenaquinone 8 + Glycolate -> 2-Demethylmenaquinol 8 + Glyoxylate | cytosol | - | k141_39_116 | -
3-phosphohydroxypyruvate phosphatase | 3-Phosphohydroxypyruvate + H2O -> Hydroxypyruvate + Phosphate | cytosol | - | k141_18_300 | -
Hydroxypyruvate reductase (NADH) | H+ + Hydroxypyruvate + Nicotinamide adenine dinucleotide - reduced -> (R)-Glycerate + Nicotinamide adenine dinucleotide | cytosol | 1.1.1.26, 1.1.1.29, 1.1.1.81 | k141_18_79 or k141_30_435 or k141_36_204 or k141_39_382 | -
Hydroxypyruvate reductase (NADPH) | H+ + Hydroxypyruvate + Nicotinamide adenine dinucleotide phosphate - reduced -> (R)-Glycerate + Nicotinamide adenine dinucleotide phosphate | cytosol | 1.1.1.79, 1.1.1.81 | k141_30_435 or k141_36_204 or k141_39_382 | -
B-galactosidase | H2O + Lactose -> D-Galactose + D-Glucose | cytosol | 3.2.1.108, 3.2.1.23 | k141_16_101 or k141_21_442 | -
B-galactosidase | H2O + Lactose -> D-Galactose + D-Glucose | periplasm | 3.2.1.108, 3.2.1.23 | k141_21_442 | -
Lyxose isomerase | L-Lyxose -> L-Xylulose | cytosol | 5.3.1.- | k141_23_79 | -
L-xylulokinase | ATP + L-Xylulose -> ADP + H+ + L-Xylulose 5-phosphate | cytosol | 2.7.1.53 | k141_22_391 or k141_23_8 | -
Malate decarboxylating oxidoreductase (decarboxylating) | D-Malate + Nicotinamide adenine dinucleotide -> CO2 + Nicotinamide adenine dinucleotide - reduced + Pyruvate | cytosol | 1.1.1.83 | k141_18_291 | -
Mannonate oxidoreductase | D-Mannonate + Nicotinamide adenine dinucleotide <-> D-Fructuronate + H+ + Nicotinamide adenine dinucleotide - reduced | cytosol | 1.1.1.57 | k141_14_11 | -
Glucuronate isomerase (D-glucuronate) | D-Glucuronate <-> D-Fructuronate | cytosol | 5.3.1.12 | k141_22_169 | -
2-O-alpha-mannosyl-6-phosphate-D-glycerate hydrolase | H2O + 2(alpha-D-Mannosyl-6-phosphate)-D-glycerate -> (R)-Glycerate + D-Mannose 6-phosphate | cytosol | 3.2.1.170 | k141_9_54 | -
Mannose 6-phosphate phosphatase | H2O + D-Mannose 6-phosphate -> D-Mannose + Phosphate | cytosol | - | k141_16_73 or k141_27_61 or k141_36_413 or k141_39_154 | -
Hexokinase (D-mannose:ATP) | ATP + D-Mannose -> ADP + H+ + D-Mannose 6-phosphate | cytosol | 2.7.1.1, 2.7.1.7 | k141_16_140 or k141_39_295 | -
Phosphomannomutase | D-Mannose 1-phosphate <-> D-Mannose 6-phosphate | cytosol | 5.4.2.8 | k141_21_495 or k141_22_92 | -
1-O-Methyl-Beta-D-glucuronidase | H2O + 1-O-methyl-Beta-D-glucuronate -> D-Glucuronate + Methanol | cytosol | - | k141_22_185 | -
Alcohol dehydrogenase (methanol) | Methanol + Nicotinamide adenine dinucleotide <-> Formaldehyde + H+ + Nicotinamide adenine dinucleotide - reduced | cytosol | 1.1.1.244 | k141_18_62 or k141_36_232 or k141_39_159 | -
D-mannonate hydrolyase | D-Mannonate -> 2-Dehydro-3-deoxy-D-gluconate + H2O | cytosol | 4.2.1.8 | k141_21_398 | -
2-Oxobutanoate formate lyase | 2-Oxobutanoate + Coenzyme A -> Formate + Propanoyl-CoA | cytosol | 2.3.1.54 | k141_16_72 or k141_23_25 or k141_28_2 or k141_39_513 or (k141_16_71 and k141_23_25) or (k141_22_150 and k141_39_514) or (k141_39_513 and k141_39_514) or (k141_28_2 and k141_39_513 and k141_39_514) | -
Ring 1,2-phenylacetyl-CoA epoxidase (NADPH) | H+ + Nicotinamide adenine dinucleotide phosphate - reduced + O2 + Phenylacetyl-CoA -> H2O + Nicotinamide adenine dinucleotide phosphate + Ring 1,2-epoxyphenylacetyl-CoA | cytosol | - | k141_16_25 | -
Ring 1,2-epoxyphenylacetyl-CoA isomerase (oxepin-CoA forming) | Ring 1,2-epoxyphenylacetyl-CoA <-> 2-oxepin-2(3H)-ylideneacetyl-CoA | cytosol | - | k141_9_79 | -
Oxepin-CoA hydrolase/ 3-oxo-5,6-dehydrosuberyl-CoA semialdehyde dehydrogenase (NADP+) | 2-oxepin-2(3H)-ylideneacetyl-CoA + 2 H2O + Nicotinamide adenine dinucleotide phosphate -> 3-oxo-5,6-dehydrosuberyl-CoA + 2 H+ + Nicotinamide adenine dinucleotide phosphate - reduced | cytosol | - | - | -
3-oxo-5,6-dehydrosuberyl-CoA thiolase | 3-oxo-5,6-dehydrosuberyl-CoA + Coenzyme A -> 2,3-dehydroadipyl-CoA + Acetyl-CoA | cytosol | 2.3.1.223 | k141_18_103 or (k141_18_103 and k141_9_79) | -
2,3-dehydroadipyl-CoA hydratase | 2,3-dehydroadipyl-CoA + H2O <-> (3S)-3-Hydroxyadipyl-CoA | cytosol | 4.2.1.17 | k141_21_222 or k141_22_365 or k141_27_79 | -
Acetyl-CoA:acetoacetyl-CoA transferase | Acetoacetate + Acetyl-CoA -> Acetoacetyl-CoA + Acetate | cytosol | 2.8.3.8, 2.8.3.9 | k141_39_123 or (k141_21_349 and k141_21_350) | -
Acetyl-CoA:hexanoate-CoA transferase | Acetyl-CoA + Hexanoate (n-C6:0) -> Acetate + Hexanoyl-CoA (n-C6:0CoA) | cytosol | 2.8.3.8 | (k141_18_105 and k141_36_74) or (k141_21_349 and k141_21_350) | -
Propane-1,2-diol:NADP+ 1-oxidoreductase | H+ + D-Lactaldehyde + Nicotinamide adenine dinucleotide phosphate - reduced -> (R)-Propane-1,2-diol + Nicotinamide adenine dinucleotide phosphate | cytosol | 1.1.1 | k141_12_1 or k141_22_237 or k141_30_321 | -
Phenylpropanoate Dioxygenase | H+ + Nicotinamide adenine dinucleotide - reduced + O2 + Phenylpropanoate -> Cis-3-(3-carboxyethyl)-3,5-cyclohexadiene-1,2-diol + Nicotinamide adenine dinucleotide | cytosol | 1.14.12.19 | k141_14_77 and k141_36_28 | -
2,3-dihydroxyphenylpropionate dehydrogenase | Cis-3-(3-carboxyethyl)-3,5-cyclohexadiene-1,2-diol + Nicotinamide adenine dinucleotide -> 3-(2,3-Dihydroxyphenyl)propanoate + H+ + Nicotinamide adenine dinucleotide - reduced | cytosol | 1.3.1.87 | k141_30_18 | -
Ribose 5-phosphate phosphatase | H2O + Alpha-D-Ribose 5-phosphate -> Phosphate + D-Ribose | periplasm | - | k141_16_130 or k141_30_62 | -
L-rhamnose isomerase | L-Rhamnose <-> L-Rhamnulose | cytosol | 5.3.1.14 | k141_23_79 | -
Rhamnulokinase | ATP + L-Rhamnulose -> ADP + H+ + L-Rhamnulose 1-phosphate | cytosol | 2.7.1.5 | k141_23_78 | -
Ribulose-5-Phosphate Phosphatase | H2O + D-Ribulose 5-phosphate -> Phosphate + D-Ribulose | cytosol | - | k141_21_285 | -
Sucrose hydrolyzing enzyme | H2O + Sucrose -> D-Fructose + D-Glucose | cytosol | 2.4.1.10, 2.4.1.4, 2.4.1.9, 3.2.1.10, 3.2.1.20, 3.2.1.26, 3.2.1.48 | k141_30_285 | -
D Tagatose 1 phosphate kinase | ATP + D-Tagatose-1-phosphate -> ADP + 3 H+ + D-Tagatose 1,6-biphosphate | cytosol | - | k141_39_150 | -
L(+)-tartrate dehydratase | L-tartrate -> H2O + Oxaloacetate | cytosol | 4.2.1.32 | k141_22_202 and k141_22_203 | -
Taurine dioxygenase | 2-Oxoglutarate + O2 + Taurine -> Aminoacetaldehyde + CO2 + H+ + Sulfite + Succinate | cytosol | 1.14.11.17 | k141_16_115 | -
Tricarballylate oxidase | Ubiquinone-8 + Tricarballylate -> Cis-Aconitate + Ubiquinol-8 | cytosol | - | k141_16_409 and k141_16_410 | -
Alpha,alpha-trehalase (periplasm) | H2O + Trehalose -> 2 D-Glucose | periplasm | 3.2.1.28 | k141_18_256 | -
UDP-N-acetyl-D-galactosamine pyrophosphohydrolase (periplasm) | H2O + UDP-N-acetyl-D-galactosamine -> N-Acetyl-D-galactosamine 1-phosphate + 2 H+ + UMP | periplasm | 3.6.1.45 | k141_16_246 | -
N-acetyl-D-galactosamine 1-phosphatase (periplasm) | N-Acetyl-D-galactosamine 1-phosphate + H2O -> N-Acetyl-D-galactosamine + Phosphate | periplasm | 3.1.3.10 | - | -
UDP-N-acetyl-D-glucosamine pyrophosphohydrolase (periplasm) | H2O + UDP-N-acetyl-D-glucosamine -> N-Acetyl-D-glucosamine 1-phosphate + 2 H+ + UMP | periplasm | 3.6.1.45 | k141_16_246 | -
UDPgalactose pyrophosphohydrolase | H2O + UDPgalactose -> Alpha-D-Galactose 1-phosphate + 2 H+ + UMP | periplasm | 3.6.1.45 | k141_16_246 | -
D-galactose 1-phosphatase | Alpha-D-Galactose 1-phosphate + H2O -> D-Galactose + Phosphate | periplasm | 3.1.3.94 | k141_39_396 | -
UDPglucose pyrophosphohydrolase | H2O + UDPglucose -> D-Glucose 1-phosphate + 2 H+ + UMP | periplasm | 3.6.1.45, 3.6.1.8, 3.6.1.9 | k141_16_246 | -
UDP-D-glucuronate pyrophosphohydrolase (periplasm) | H2O + UDP-D-glucuronate -> D-Glucuronate 1-phosphate + 2 H+ + UMP | periplasm | - | k141_16_246 | -
Uridine hydrolase | H2O + Uridine -> D-Ribose + Uracil | cytosol | 3.2.2.3 | k141_16_388 or k141_22_351 | -
Acyl-CoA dehydrogenase (pentanoyl-CoA) | Flavin adenine dinucleotide oxidized + Pentanoyl-CoA <-> Flavin adenine dinucleotide reduced + Pent-2-enoyl-CoA | cytosol | - | k141_12_14 or k141_22_368 | -
Xylose isomerase | D-Xylose <-> D-Xylulose | cytosol | 5.3.1.5 | k141_36_216 | -
Xylulokinase | ATP + D-Xylulose -> ADP + H+ + D-Xylulose 5-phosphate | cytosol | 2.7.1.17 | k141_22_391 or k141_36_215 | -

Genes: k141_21_552, k141_22_238, k141_39_440, k141_36_204, k141_30_403, k141_30_318, k141_30_558, k141_18_496, k141_36_222, k141_21_86, k141_30_446, k141_30_681, k141_39_161, k141_39_123, k141_21_349, k141_21_350, k141_30_86, k141_9_125, k141_21_19, k141_22_50, k141_16_388, k141_22_351, k141_16_402, k141_21_184, k141_22_127, k141_18_62, k141_36_232, k141_39_159, k141_18_198, k141_22_23, k141_36_231, k141_36_256, k141_16_313, k141_18_25, k141_21_128, k141_18_68, k141_22_36, k141_31_58, k141_39_173, k141_16_262, k141_18_88, k141_30_321, k141_16_130, k141_31_90, k141_22_170, k141_36_62, k141_22_52, k141_30_626, k141_22_53, k141_30_596, k141_22_390, k141_30_300, k141_18_105, k141_36_74, k141_14_49, k141_18_148, k141_21_351, k141_21_393, k141_21_468, k141_21_81, k141_23_109, k141_36_173, k141_36_177, k141_14_77, k141_36_28, k141_30_475, k141_36_411, k141_36_174, k141_36_202, k141_36_410, k141_21_222, k141_22_365, k141_27_79, k141_18_253, k141_18_254, k141_21_156, k141_18_255, k141_21_157, k141_30_18, k141_21_329, k141_12_1, k141_22_237, k141_36_388, k141_36_456, k141_30_423, k141_30_128, k141_30_638, k141_39_29, k141_30_357, k141_39_441, k141_16_73, k141_21_285, k141_36_413, k141_27_61, k141_30_595, k141_30_601, k141_9_36, k141_30_362, k141_21_404, k141_39_150, k141_21_51, k141_30_62, k141_36_248, k141_16_400, k141_16_403, k141_22_121, k141_39_396, k141_14_9, k141_22_141, k141_30_396, k141_36_409, k141_21_498, k141_9_73, k141_9_72, k141_16_147, k141_16_77, k141_39_154, k141_22_143, k141_30_612, k141_30_613, k141_30_58, k141_23_30, k141_39_116, k141_16_322, k141_23_51, k141_30_628, k141_30_320, k141_36_92, k141_36_427, k141_22_169, k141_16_140, k141_39_295, k141_21_406, k141_23_62, k141_22_403, k141_9_34, k141_18_300, k141_18_79, k141_30_435, k141_39_382, k141_30_319, k141_16_101, k141_21_442, k141_23_85, k141_23_79, k141_36_239, k141_18_291, k141_21_494, k141_22_358, k141_39_30, k141_14_11, k141_9_54, k141_22_368, k141_9_126, k141_30_4, k141_9_128, k141_9_127, k141_22_185, k141_18_159, k141_22_447, k141_30_285, k141_36_63, k141_9_79, k141_9_81, k141_21_398, k141_18_134, k141_16_72, k141_23_25, k141_28_2, k141_39_513, k141_16_71, k141_22_150, k141_39_514, k141_9_78, k141_18_103, k141_16_25, k141_22_132, k141_23_66, k141_16_417, k141_18_126, k141_21_495, k141_22_92, k141_36_252, k141_18_458, k141_21_282, k141_21_532, k141_22_149, k141_21_547, k141_21_548, k141_21_549, k141_21_545, k141_21_546, k141_30_425, k141_21_115, k141_21_281, k141_21_542, k141_16_155, k141_22_391, k141_22_389, k141_23_15, k141_36_35, k141_23_78, k141_23_80, k141_30_692, k141_14_41, k141_22_202, k141_22_203, k141_16_115, k141_16_409, k141_16_410, k141_22_125, k141_18_127, k141_18_457, k141_18_256, k141_36_164, k141_22_144, k141_16_246, k141_21_509, k141_21_521, k141_27_31, k141_36_258, k141_9_75, k141_9_74, k141_12_14, k141_23_9, k141_36_216, k141_36_215, k141_23_8